De Novo Triacylglycerol Biosynthesis TG(a-25:0/19:0/21:0) (PW164793)

Organism: Bos taurus
Category: Metabolic
Propagated by homology from PW039881

Summary:
A triglyceride (TG, triacylglycerol, TAG, or triacylglyceride) is an ester derived from glycerol and three fatty acids. Triglycerides are the main constituents of body fat in humans and other animals, as well as vegetable fat. They are also present in the blood to enable the bidirectional transference of adipose fat and blood glucose from the liver, and are a major component of human skin oils. (Wikipedia) De novo biosynthesis of triglycerides is also known as the phosphatidic acid pathway, and it is mainly associated with the liver and adipose tissue. All membrane-localized enzymes are coloured dark green in the image. First, dihydroxyacetone phosphate (or glycerone phosphate) from glycolysis is used by the cytosolic enzyme glycerol-3-phosphate dehydrogenase [NAD(+)] to synthesize sn-glycerol 3-phosphate. Second, the mitochondrial outer membrane enzyme glycerol-3-phosphate acyltransferase esterifies an acyl-group to the sn-1 position of sn-glycerol 3-phosphate to form 1-acyl-sn-glycerol 3-phosphate (lysophosphatidic acid or LPA). The next three steps are localized to the endoplasmic reticulum membrane. The enzyme 1-acyl-sn-glycerol-3-phosphate acyltransferase converts LPA into phosphatidic acid (1,2-diacyl-sn-glycerol 3-phosphate) by esterifying an acyl-group to the sn-2 position of the glycerol backbone. Next, magnesium-dependent phosphatidate phosphatase catalyzes the conversion of phosphatidic acid into diacylglycerol. Last, the enzyme diacylglycerol O-acyltransferase synthesizes triacylglycerol from diacylglycerol and a fatty acyl-CoA.

Proteins:
Glycerol-3-phosphate dehydrogenase [NAD(+)], cytoplasmic (GPD1, Q5EA88)

Metabolites:
Anteisopentacosanoyl-CoA; Coenzyme A; DG(a-25:0/19:0/0:0); Dihydroxyacetone phosphate; Glycerol 3-phosphate; Heneicosanoyl-CoA; Hydrogen Ion; LysoPA(a-25:0/0:0); NAD; NADH; Nonadecanoyl-CoA; PA(a-25:0/19:0); Phosphate; TG(a-25:0/19:0/21:0); Water

Reactions among these elements:
1. Dihydroxyacetone phosphate + NADH => Glycerol 3-phosphate + NAD; catalyst: Glycerol-3-phosphate dehydrogenase [NAD(+)], cytoplasmic (GPD1)
2. Anteisopentacosanoyl-CoA + Glycerol 3-phosphate => Coenzyme A + LysoPA(a-25:0/0:0); catalyst: Glycerol-3-phosphate acyltransferase (GNPAT)
3. LysoPA(a-25:0/0:0) + Nonadecanoyl-CoA => Coenzyme A + PA(a-25:0/19:0); catalyst: 1-Acyl-sn-glycerol-3-phosphate acyltransferase
4. PA(a-25:0/19:0) + Water => DG(a-25:0/19:0/0:0) + Phosphate; catalyst: Phosphatidate phosphatase
5. DG(a-25:0/19:0/0:0) + Heneicosanoyl-CoA => TG(a-25:0/19:0/21:0) + Coenzyme A; catalyst: Diacylglycerol O-acyltransferase